Cardiolipin Biosynthesis CL(11:0/a-13:0/15:0/19:0) (SMP0260095)

Organism: Mus musculus
Category: Metabolite Pathway / Metabolic

Description:
Cardiolipin (CL) is an important component of the inner mitochondrial membrane where it constitutes about 20% of the total lipid composition. It is essential for the optimal function of numerous enzymes that are involved in mitochondrial energy metabolism (Wikipedia). Cardiolipin biosynthesis occurs mainly in the mitochondria, but there also exists an alternative synthesis route for CDP-diacylglycerol that takes place in the endoplasmic reticulum. This second route may supplement this pathway. All membrane-localized enzymes are coloured dark green in the image. First, dihydroxyacetone phosphate (or glycerone phosphate) from glycolysis is used by the cytosolic enzyme glycerol-3-phosphate dehydrogenase [NAD(+)] to synthesize sn-glycerol 3-phosphate. Second, the mitochondrial outer membrane enzyme glycerol-3-phosphate acyltransferase esterifies an acyl-group to the sn-1 position of sn-glycerol 3-phosphate to form 1-acyl-sn-glycerol 3-phosphate (lysophosphatidic acid or LPA). Third, the enzyme 1-acyl-sn-glycerol-3-phosphate acyltransferase converts LPA into phosphatidic acid (PA or 1,2-diacyl-sn-glycerol 3-phosphate) by esterifying an acyl-group to the sn-2 position of the glycerol backbone. PA is then transferred to the inner mitochondrial membrane to continue cardiolipin synthesis. Fourth, magnesium-dependent phosphatidate cytidylyltransferase catalyzes the conversion of PA into CDP-diacylglycerol. Fifth, CDP-diacylglycerol--glycerol-3-phosphate 3-phosphatidyltransferase synthesizes phosphatidylglycerophosphate (PGP). Sixth, phosphatidylglycerophosphatase and protein-tyrosine phosphatase dephosphorylates PGP to form phosphatidylglycerol (PG). Last, cardiolipin synthase catalyzes the synthesis of cardiolipin by transferring a phosphatidyl group from a second CDP-diacylglycerol to PG. It requires a divalent metal cation cofactor.

Proteins:
Glycerol-3-phosphate dehydrogenase [NAD(+)], cytoplasmic (Gpd1, P13707); Glycerol-3-phosphate dehydrogenase [NAD(+)], cytoplasmic (Gpd1, Q5DTS5); 1-Acyl-sn-glycerol-3-phosphate acyltransferase epsilon (Agpat5, Q9D1E8); 1-acyl-sn-glycerol-3-phosphate acyltransferase epsilon (Agpat5, Q8CGN6); Phosphatidate cytidylyltransferase 2 (Cds2, Q99L43); Phosphatidate cytidylyltransferase 2 (Cds2, Q6NSU1); CDP-diacylglycerol--glycerol-3-phosphate 3-phosphatidyltransferase, mitochondrial (Pgs1, Q8BHF7); CDP-diacylglycerol--glycerol-3-phosphate 3-phosphatidyltransferase, mitochondrial (Pgs1, Q8R4R7); Phosphatidylglycerophosphatase and protein-tyrosine phosphatase 1 (Ptpmt1, Q66GT5); Phosphatidylglycerophosphatase and protein-tyrosine phosphatase 1 (Ptpmt1, Q9D622); Glycerol-3-phosphate acyltransferase; Cardiolipin synthase

Genes in the diagram:
Gpam, Crls1

Metabolites:
Anteisotridecanoyl-CoA; Coenzyme A; Cytidine monophosphate; Cytidine triphosphate; Dihydroxyacetone phosphate; Glycerol 3-phosphate; Hydrogen Ion; NAD; NADH; PG(16:0/16:0); Phosphate; Pyrophosphate; Undecanoyl-CoA; Water

Reactions among these elements:
1. Dihydroxyacetone phosphate + NADH => Glycerol 3-phosphate + NAD; catalyst: Glycerol-3-phosphate dehydrogenase [NAD(+)], cytoplasmic (Gpd1)

References:
PMID 3027100, PMID 3755721, PMID 3015943, PMID 1721057, PMID 16682971, PMID 16141072